AGORA2 Klebsiella pneumoniae UHKPC45: Nucleotide interconversion
Organism: Klebsiella pneumoniae UHKPC45
84 reactions and 69 genes.
Reactions are grouped by the subsystem they have in other AGORA2 strains.

reaction | equation | compartment | EC | gene rule | PMID
2,3-Cyclic UMP 3-nucleotidohydrolase | 2,3-cyclic UMP(1-) + Water -> 3-UMP(2-) + proton | cytoplasm | 3.1.4.16 | WP_002886704.1 or Y972_RS10085 | -
2,3-Cyclic CMP 3-nucleotidohydrolase | 2,3-Cyclic CMP + Water -> 3-cmp + proton | cytoplasm | 3.1.4.16 | WP_002886704.1 or Y972_RS10085 | -
2,3-Cyclic AMP 3-nucleotidohydrolase | 2,3-Cyclic AMP + Water -> 3-AMP(2-) + proton | cytoplasm | 3.1.4.16 | Y972_RS10085 or WP_002886704.1 | -
2,3-Cyclic GMP 3-nucleotidohydrolase | 2,3-Cyclic GMP + Water -> 3-GMP + proton | cytoplasm | 3.1.4.16 | Y972_RS10085 or WP_002886704.1 | -
Adenylate Kinase | AMP + ATP <-> 2 ADP | cytoplasm | 2.7.4.3 | 1284819.3.2710_17.peg | -
adenylate kinase (Inorganic triphosphate) | AMP + triphosphate(5-) <-> ADP + Diphosphate | cytoplasm | 2.7.4.3 | WP_004151218.1 or Y972_RS06685 or WP_002892184.1 | -
Adentylate Kinase (GTP) | AMP + GTP <-> ADP + GDP | cytoplasm | 2.7.4.10, 2.7.4.4 | 1284819.3.2710_17.peg | -
Adenylate Cyclase | ATP -> 3,5-cyclic AMP(1-) + Diphosphate | cytoplasm | 4.6.1.1 | Y972_RS15620 or WP_002883383.1 or Y972_RS11565 or WP_002883383.1 or Y972_RS11565 or Y972_RS15620 | -
3, 5-Cyclic-Nucleotide Phosphodiesterase | 3,5-cyclic AMP(1-) + Water -> AMP + proton | cytoplasm | 3.1.4.17, 3.1.4.53 | Y972_RS15685 or Y972_RS09725 | -
ADPribose Diphosphatase | ADPribose + Water -> AMP + 2 proton + alpha-D-Ribose 5-phosphate | cytoplasm | 3.6.1.13 | WP_002922970.1 or Y972_RS15675 | -
AMP nucleosidase | AMP + Water -> Adenine + alpha-D-Ribose 5-phosphate | cytoplasm | 3.2.2.4 | Y972_RS21085 or WP_004148975.1 | -
adenine deaminase | Adenine + Water + proton -> Hypoxanthine + Ammonium | cytoplasm | 3.5.4.2 | Y972_RS20475 or WP_002912741.1 | -
Purine-Nucleoside Phosphorylase (Adenosine) | Adenosine + hydrogenphosphate <-> Adenine + alpha-D-Ribose 1-phosphate | cytoplasm | 2.4.2.1 | Y972_RS08965 or WP_002887789.1 | -
Purine-Nucleoside Phosphorylase (Xanthosine) | hydrogenphosphate + xanthosine <-> alpha-D-Ribose 1-phosphate + Xanthine | cytoplasm | 2.4.2.-, 2.4.2.1 | Y972_RS08965 or WP_002887789.1 | -
Ap4A hydrolase | P(1),P(4)-bis(5-adenosyl) tetraphosphate(4-) + Water -> 2 ADP + 2 proton | cytoplasm | 3.6.1.41 | Y972_RS08670 | -
3, 5-Bisphosphate Nucleotidase | Water + adenosine 3,5-bismonophosphate(4-) -> AMP + hydrogenphosphate | cytoplasm | 3.1.3.7, 3.1.3.97 | Y972_RS10080 | -
3,5-Cyclic-nucleotide 5-nucleotidohydrolase | 3,5-Cyclic nucleotide + Water <-> Nucleoside 5-phosphate | cytoplasm | - | Y972_RS09725 or Y972_RS15685 | -
ATPcytidine 5-Phosphotransferase | ATP + Cytidine -> ADP + CMP + proton | cytoplasm | 2.7.1.213, 2.7.1.48 | Y972_RS20635 or WP_002912442.1 or WP_004151082.1 or Y972_RS17240 | -
cytidine kinase (GTP) | Cytidine + GTP -> CMP + GDP + proton | cytoplasm | 2.7.1.213, 2.7.1.48 | Y972_RS20635 or WP_002912442.1 or WP_004151082.1 or Y972_RS17240 | -
Cytidylate Kinase (CMP) | ATP + CMP <-> ADP + CDP | cytoplasm | 2.7.4.14, 2.7.4.25 | Y972_RS04150 or WP_002898160.1 | -
adenylate kinase (CTP) | AMP + CTP <-> ADP + CDP | cytoplasm | - | 1284819.3.2710_17.peg | -
Nucleoside-Diphosphate Kinase (ATP:CDP) | ATP + CDP <-> ADP + CTP | cytoplasm | 2.7.4.6 | Y972_RS18830 or WP_004144312.1 | -
dCTP deaminase | CTP + Water + proton -> Ammonium + UTP | cytoplasm | 3.5.4.13 | WP_004151145.1 or Y972_RS20640 | -
CTP Synthase (NH3) | ATP + Ammonium + UTP -> ADP + CTP + 2 proton + hydrogenphosphate | cytoplasm | 6.3.4.2 | Y972_RS17390 or Y972_RS03120 or Y972_RS15025 or WP_004144895.1 | -
ribonucleoside-triphosphate reductase (CTP) | CTP + Reduced thioredoxin -> dCTP + Water + Oxidized thioredoxin | cytoplasm | 1.17.4.2 | Y972_RS09915 | -
adenylate kinase (dCTP) | AMP + dCTP <-> ADP + dCDP | cytoplasm | - | 1284819.3.2710_17.peg | -
Cytidylate Kinase (dCMP) | ATP + dCMP <-> ADP + dCDP | cytoplasm | 2.7.4.13, 2.7.4.14, 2.7.4.25 | Y972_RS04150 or WP_002898160.1 | -
Nucleoside-Diphosphate Kinase (ATP:dCDP) | ATP + dCDP <-> ADP + dCTP | cytoplasm | 2.7.4.6 | Y972_RS18830 or WP_004144312.1 | -
dCTP deaminase | dCTP + Water + proton -> dUTP + Ammonium | cytoplasm | 3.5.4.13 | WP_004151145.1 or Y972_RS20640 | -
adenylate kinase (dUTP) | AMP + dUTP <-> ADP + dUDP | cytoplasm | - | 1284819.3.2710_17.peg | -
Nucleoside-Diphosphate Kinase (ATP:dUDP) | ATP + dUDP <-> ADP + dUTP | cytoplasm | 2.7.4.6 | Y972_RS18830 or WP_004144312.1 | -
ATP:dUMP Phosphotransferase | ATP + dUMP <-> ADP + dUDP | cytoplasm | 3.2.1.18 | WP_002922664.1 or Y972_RS10650 or Y972_RS13000 | -
UTPcytidine 5-phosphotransferase | Cytidine + UTP -> CMP + proton + UDP | cytoplasm | 2.7.1.48 | Y972_RS20635 or WP_002912442.1 or Y972_RS17240 or WP_004151082.1 | -
Nucleoside-Diphosphate Kinase (ATP:UDP) | ATP + UDP <-> ADP + UTP | cytoplasm | 2.7.4.6 | 1284819.3.860_16.peg | -
ribonucleoside-triphosphate reductase (UTP) | Reduced thioredoxin + UTP -> dUTP + Water + Oxidized thioredoxin | cytoplasm | 1.17.4.2 | Y972_RS09915 | -
Uridine triphosphate:AMP phosphotransferase | AMP + UTP <-> ADP + UDP | cytoplasm | 2.7.4.10 | 1284819.3.2710_17.peg | -
Ribonucleoside-Diphosphate Reductase (CDP) | CDP + Reduced thioredoxin -> dCDP + Water + Oxidized thioredoxin | cytoplasm | 1.17.4.1 | Y972_RS20045 or (Y972_RS17965 and Y972_RS17975 and Y972_RS17970) or Y972_RS20050 | -
Deoxyguanylate Kinase (dGMP:ATP) | ATP + dGMP <-> ADP + dGDP | cytoplasm | 2.7.4.12, 2.7.4.13, 2.7.4.8 | Y972_RS13000 or WP_002922664.1 or Y972_RS10650 or Y972_RS13000 or Y972_RS10650 or WP_002922664.1 | -
adenylate kinase (dGTP) | AMP + dGTP <-> ADP + dGDP | cytoplasm | - | 1284819.3.2710_17.peg | -
Nucleoside-Diphosphate Kinase (ATP:dGDP) | ATP + dGDP <-> ADP + dGTP | cytoplasm | 2.7.4.6 | Y972_RS18830 or WP_004144312.1 | -
Deoxyuridine Kinase (ATP:Deoxyuridine) | ATP + Deoxyuridine -> ADP + dUMP + proton | cytoplasm | 2.7.1.145, 2.7.1.21 | Y972_RS22260 or WP_002910100.1 or WP_002915158.1 | -
Thymidylate Synthase | dUMP + 5,10-Methylenetetrahydrofolate -> 7,8-Dihydrofolate + dTMP | cytoplasm | 2.1.1.45 | 1284819.3.4817_20.peg | -
DTMP Kinase | ATP + dTMP -> ADP + dTDP | cytoplasm | 2.7.4.12, 2.7.4.13, 2.7.4.9 | - | -
adenylate kinase (dTTP) | AMP + dTTP <-> ADP + dTDP | cytoplasm | - | 1284819.3.2710_17.peg | -
Nucleoside-Diphosphate Kinase (ATP:dTDP) | ATP + dTDP <-> ADP + dTTP | cytoplasm | 2.7.4.6 | Y972_RS18830 or WP_004144312.1 | -
Deoxyuridine Phosphorylase | Deoxyuridine + hydrogenphosphate <-> 2-Deoxy-D-ribose 1-phosphate + uracil | cytoplasm | 2.4.2.1, 2.4.2.2, 2.4.2.3, 2.4.2.4 | Y972_RS08965 or WP_002887789.1 | -
guanosine-5-triphosphate,3-diphosphate diphosphatase | Guanosine 3-diphosphate 5-triphosphate + Water -> proton + hydrogenphosphate + Guanosine 3,5-bis(diphosphate) | cytoplasm | 3.6.1.40 | WP_002883220.1 or Y972_RS11690 | -
guanosine-3,5-bis(diphosphate) 3-diphosphatase | Water + Guanosine 3,5-bis(diphosphate) -> GDP + Diphosphate | cytoplasm | 3.1.7.2 | Y972_RS17380 | -
Inosine hydrolase | Water + Inosine -> Hypoxanthine + D-ribose | cytoplasm | 3.2.2.8 | Y972_RS23575 or Y972_RS08775 | -
Nucleoside-Diphosphate Kinase (ATP:GDP) | ATP + GDP <-> ADP + GTP | cytoplasm | 2.7.4.6 | Y972_RS18830 or WP_004144312.1 | -
Nucleoside-Diphosphate Kinase (ATP:DIDP) | ATP + dIDP <-> ADP + dITP(4-) | cytoplasm | 2.7.4.6 | WP_004144312.1 | -
ATP:nucleoside-phosphate phosphotransferase | ATP + Nucleoside phosphate <-> ADP + Nucleoside diphosphate | cytoplasm | - | Y972_RS13000 or WP_002922664.1 or Y972_RS10650 | -
5-Nucleotidase (dAMP) | dAMP(2-) + Water -> 2-deoxyadenosine + hydrogenphosphate | cytoplasm | 3.1.3.5, 3.1.3.89 | Y972_RS11905 or Y972_RS06660 | -
Deoxyadenosine Deaminase | 2-deoxyadenosine + Water + proton -> Deoxyinosine + Ammonium | cytoplasm | 3.5.4.4 | Y972_RS23360 or WP_004151209.1 | -
5-Nucleotidase (AMP) | AMP + Water -> Adenosine + hydrogenphosphate | cytoplasm | 3.1.3.5 | Y972_RS11905 or Y972_RS06660 | -
Adenosine Kinase | Adenosine + ATP -> ADP + AMP + proton | cytoplasm | 2.7.1.20, 2.7.1.74 | Y972_RS08380 or WP_002888649.1 | -
5-Nucleotidase (dGMP) | dGMP + Water -> Deoxyguanosine + hydrogenphosphate | cytoplasm | 3.1.3.5, 3.1.3.89 | Y972_RS06660 or Y972_RS11905 | -
3, 5-Cyclic-Nucleotide Phosphodiesterase | 3,5-cyclic GMP(1-) + Water -> GMP + proton | cytoplasm | 3.1.4.17, 3.1.4.35 | Y972_RS15685 or Y972_RS09725 | -
Guanylate Kinase (GMP:ATP) | ATP + GMP <-> ADP + GDP | cytoplasm | 2.7.4.8 | Y972_RS13000 or WP_002922664.1 or Y972_RS10650 or Y972_RS13000 or Y972_RS10650 or WP_002922664.1 | -
guanylate kinase (GMPdATP) | dATP + GMP <-> dADP + GDP | cytoplasm | 2.7.4.8 | Y972_RS13000 or Y972_RS10650 or WP_002922664.1 | -
adenylate kinase (dATP) | AMP + dATP <-> ADP + dADP | cytoplasm | - | 1284819.3.2710_17.peg | -
Nucleoside-Diphosphate Kinase (ATP:dADP) | ATP + dADP <-> ADP + dATP | cytoplasm | 2.7.4.6 | Y972_RS18830 or WP_004144312.1 | -
ATP:AMP Phosphotransferase Ec:2.7.4.11 | ATP + dAMP(2-) <-> ADP + dADP | cytoplasm | 2.7.4.11 | WP_004151218.1 or Y972_RS06685 or WP_002892184.1 | -
GMP Reductase | GMP + 2 proton + Nicotinamide adenine dinucleotide phosphate - reduced -> IMP + Nicotinamide adenine dinucleotide phosphate + Ammonium | cytoplasm | 1.7.1.7 | 1284819.3.3060.peg | -
Adenylosuccinate Synthase | L-aspartate + GTP + IMP -> N6-(1,2-Dicarboxyethyl)-AMP + GDP + 2 proton + hydrogenphosphate | cytoplasm | 6.3.4.4 | 1284819.3.2955.peg | -
IMP Dehydrogenase | Water + IMP + Nicotinamide adenine dinucleotide -> proton + Nicotinamide adenine dinucleotide - reduced + Xanthosine 5-phosphate | cytoplasm | 1.1.1.205 | 1284819.3.848_19.peg | -
GMP Synthase | ATP + L-glutamine + Water + Xanthosine 5-phosphate -> AMP + L-glutamate + GMP + 2 proton + Diphosphate | cytoplasm | 6.3.5.2 | 1284819.3.849_17.peg | -
5-Nucleotidase (GMP) | GMP + Water -> Guanosine + hydrogenphosphate | cytoplasm | 3.1.3.5 | Y972_RS11905 or Y972_RS06660 | -
Guanosine ribohydrolase | Guanosine + Water -> Guanine + D-ribose | cytoplasm | 3.2.2.1 | Y972_RS08775 or Y972_RS23575 | -
guanosine kinase | ATP + Guanosine -> ADP + GMP + proton | cytoplasm | 2.7.1.73 | Y972_RS06675 | -
Guanosine Aminohydrolase | Guanosine + Water + proton <-> Ammonium + xanthosine | cytoplasm | 3.5.4.15 | Y972_RS20780 | -
Xanthosine hydrolase | Water + xanthosine -> D-ribose + Xanthine | cytoplasm | 3.2.2.8 | Y972_RS08775 or Y972_RS23575 | -
5-Nucleotidase (XMP) | Water + Xanthosine 5-phosphate -> hydrogenphosphate + xanthosine | cytoplasm | 3.1.3.5 | Y972_RS06660 or Y972_RS11905 | -
Ribonucleoside-Diphosphate Reductase (ADP) | ADP + Reduced thioredoxin -> dADP + Water + Oxidized thioredoxin | cytoplasm | 1.17.4.1 | Y972_RS20045 or (Y972_RS17970 and Y972_RS17975 and Y972_RS17965) or Y972_RS20050 | -
Ribonucleoside-Diphosphate Reductase (GDP) | GDP + Reduced thioredoxin -> dGDP + Water + Oxidized thioredoxin | cytoplasm | 1.17.4.1 | Y972_RS20045 or (Y972_RS17965 and Y972_RS17970 and Y972_RS17975) or Y972_RS20050 | -
Ribonucleoside-Diphosphate Reductase (UDP) | Reduced thioredoxin + UDP -> dUDP + Water + Oxidized thioredoxin | cytoplasm | 1.17.4.1 | Y972_RS20045 or (Y972_RS17970 and Y972_RS17975 and Y972_RS17965) or Y972_RS20050 | -
ribonucleoside-triphosphate reductase (ATP) | ATP + Reduced thioredoxin -> dATP + Water + Oxidized thioredoxin | cytoplasm | 1.17.4.2 | Y972_RS09915 | -
ribonucleoside-triphosphate reductase (GTP) | GTP + Reduced thioredoxin -> dGTP + Water + Oxidized thioredoxin | cytoplasm | 1.17.4.2 | Y972_RS09915 | -
Sulfate Adenylyltransferase | ATP + proton + sulfate -> 5-adenylyl sulfate(2-) + Diphosphate | cytoplasm | 2.7.7.4 | 1284819.3.4312_9.peg or 1284819.3.4313_10.peg | -
Adenylyl-Sulfate Kinase | 5-adenylyl sulfate(2-) + ATP -> ADP + proton + Phosphoadenosine phosphosulfate | cytoplasm | 2.7.1.25 | 1284819.3.4311.peg | -
Thymidine Kinase (ATP:Thymidine) | ATP + Thymidine -> ADP + dTMP + proton | cytoplasm | 2.7.1.145, 2.7.1.21 | Y972_RS22260 or WP_002910100.1 or WP_002915158.1 | -
UMP Kinase | ATP + UMP <-> ADP + UDP | cytoplasm | 2.7.4.14, 2.7.4.22, 2.7.4.4 | WP_002892184.1 or Y972_RS06685 or WP_004151218.1 or Y972_RS10650 or WP_002922664.1 or Y972_RS13000 | -
ITPcytidine 5-phosphotransferase | Cytidine + ITP(3-) -> CMP + proton + IDP(3-) | cytoplasm | 2.7.4.14 | WP_002898160.1 or Y972_RS04150 or WP_004151082.1 or Y972_RS17240 | -
Nucleoside-Diphosphate Kinase (ATP:IDP) | ATP + IDP(3-) <-> ADP + ITP(3-) | cytoplasm | 2.7.4.6 | Y972_RS18830 or WP_004144312.1 | -

Genes: WP_002886704.1, Y972_RS10085, Y972_RS20475, WP_002912741.1, 1284819.3.2710_17.peg, WP_004151218.1, Y972_RS06685, WP_002892184.1, Y972_RS15620, WP_002883383.1, Y972_RS11565, Y972_RS08380, WP_002888649.1, WP_002922970.1, Y972_RS15675, 1284819.3.4311.peg, 1284819.3.2955.peg, Y972_RS21085, WP_004148975.1, Y972_RS08670, Y972_RS10080, Y972_RS09725, Y972_RS15685, Y972_RS17390, Y972_RS03120, Y972_RS15025, WP_004144895.1, Y972_RS20635, WP_002912442.1, WP_004151082.1, Y972_RS17240, WP_002898160.1, Y972_RS04150, Y972_RS23360, WP_004151209.1, WP_004151145.1, Y972_RS20640, Y972_RS13000, WP_002922664.1, Y972_RS10650, Y972_RS22260, WP_002910100.1, WP_002915158.1, Y972_RS08965, WP_002887789.1, 1284819.3.3060.peg, 1284819.3.849_17.peg, Y972_RS08775, Y972_RS23575, Y972_RS06675, WP_002883220.1, Y972_RS11690, 1284819.3.848_19.peg, Y972_RS18830, WP_004144312.1, 1284819.3.860_16.peg, Y972_RS06660, Y972_RS11905, Y972_RS17380, Y972_RS20045, Y972_RS17970, Y972_RS17975, Y972_RS17965, Y972_RS20050, Y972_RS09915, 1284819.3.4312_9.peg, 1284819.3.4313_10.peg, 1284819.3.4817_20.peg, Y972_RS20780